Fatty acid synthesis in an organism or community that the file does not name
Subsystem of SRR9220227.asm1 (Gibbons-Lab/2021_microbiome_course_data), a genome-scale metabolic model of an organism or community that the file does not name. It holds 4 reactions and 8 genes.
The model file names no subsystems; reactions are grouped by the subsystem or pathway that their identifiers have in BiGG, VMH, KEGG or MetaCyc, so a group may be only a fragment of its pathway.

1. Fatty acid biosynthesis (n-C14:1) (FASC141ACP)
   Dodecanoyl-ACP (n-C12:0ACP) + 2 H+ + Malonyl-[acyl-carrier protein] + NADPH => Acyl carrier protein + CO2 + H2O + NADP+ + Cis-tetradec-7-enoyl-[acyl-carrier protein] (n-C14:1)  (cytosol)
   Genes: (k141_270_53 and k141_270_55 and k141_270_56 and k141_737_67) or (k141_270_53 and k141_270_56 and k141_280_20 and k141_737_67)
   MetaNetX MNXR99417

2. B-ketoacyl synthetase (octadecanoate) (KAS13), EC 2.3.1.41
   Acetyl-CoA + 23 H+ + 8 Malonyl CoA + 16 NADPH => 8 CO2 + 9 CoA + 7 H2O + 16 NADP+ + Octadecanoate (n-C18:0)  (cytosol)
   Genes: (k141_270_53 and k141_270_55 and k141_270_56 and k141_270_57 and k141_40_70) or (k141_270_53 and k141_270_55 and k141_270_56 and k141_270_57 and k141_338_42 and k141_737_67)
   MetaNetX MNXR100911

3. B-ketoacyl synthetase (n-C18:1) (KAS17)
   Acetyl-CoA + 22 H+ + 8 Malonyl CoA + 15 NADPH => 8 CO2 + 9 CoA + 7 H2O + 15 NADP+ + Octadecenoate (n-C18:1)  (cytosol)
   Genes: (k141_270_53 and k141_270_55 and k141_270_56 and k141_270_57 and k141_40_70) or (k141_270_53 and k141_270_55 and k141_270_56 and k141_270_57 and k141_338_42 and k141_737_67)
   MetaNetX MNXR100915

4. B-ketoacyl synthetase (n-C16:1) (KAS7)
   Acetyl-CoA + 19 H+ + 7 Malonyl CoA + 13 NADPH => 7 CO2 + 8 CoA + 6 H2O + Hexadecenoate (n-C16:1) + 13 NADP+  (cytosol)
   Genes: (k141_270_53 and k141_270_55 and k141_270_56 and k141_270_57 and k141_40_70) or (k141_270_53 and k141_270_55 and k141_270_56 and k141_270_57 and k141_338_42 and k141_737_67)
   MetaNetX MNXR100923

Genes: k141_270_53, k141_270_55, k141_270_56, k141_737_67, k141_280_20, k141_270_57, k141_40_70, k141_338_42